Nostoc-punctiforme (paromita98/RECONSTRUCTION-OF-GENOME-SCALE-METABOLIC-MODEL): N-acetylglucosamine degradation I
Organism: Nostoc punctiforme
4 reactions.

1. N-Acetyl-D-glucosamine-6-phosphate amidohydrolase, EC 3.5.1.25, 3.5.1.80
   H2O + N-Acetyl-D-glucosamine 6-phosphate -> Acetate + D-Glucosamine phosphate  (cytosol)

2. N-Acetyl-D-galactosamine 6-phosphate amidohydrolase, EC 3.5.1.25, 3.5.1.80
   H2O + N-Acetyl-D-galactosamine 6-phosphate <-> Acetate + D-Galactosamine 6-phosphate  (cytosol)

3. D-glucosamine-6-phosphate aminohydrolase (ketol isomerizing), EC 3.5.99.6, 5.3.1.10
   H2O + D-Glucosamine phosphate -> NH3 + D-fructose-6-phosphate  (cytosol)

4. D-glucosamine-6-phosphate aminohydrolase (ketol isomerizing), EC 3.5.99.6, 5.3.1.10
   H2O + D-Glucosamine phosphate -> NH3 + 6-O-phosphonato-beta-D-fructofuranose  (cytosol)